TparvaMuguga (maureencarey/paradigm): Nucleotides
Organism: an organism or community that the file does not name
7 reactions and 6 genes.
The model file names no subsystems; reactions are grouped by the subsystem or pathway that their identifiers have in BiGG, VMH, KEGG or MetaCyc, so a group may be only a fragment of its pathway.

1. Sulfate adenylyltransferase (SADT), EC 2.7.7.4
   ATP + H+ + Sulfate => Adenosine 5'-phosphosulfate + Diphosphate  (cytoplasm)
   Genes: TP01_0726-t26_1-p1 or TP02_0181-t26_1-p1

2. Adenylate kinase (CPK1)
   CMP + CTP => 2 CDP  (cytoplasm)
   Genes: TP01_0633-t26_1-p1

3. Nucleoside-diphosphate kinase (ATP dIDP) (NDPK10), EC 2.7.4.6
   ATP + DIDP; 2'-deoxyinosine-5'-diphosphate(3-) => ADP + DITP(4-)  (cytoplasm)
   Genes: TP02_0422-t26_1-p1

4. Adenylate kinase (CYTK2_1)
   CTP + DCMP => CDP + DCDP  (cytoplasm)
   Genes: TP01_0633-t26_1-p1

5. Dinucleosidetriphosphatase (DNTP), EC 3.6.1.29
   P1,P3-Bis(5'-adenosyl) triphosphate + H2O => ADP + AMP + 2 H+  (cytoplasm)
   Genes: TP01_0012

6. Nucleoside-diphosphatase (IDP), extracellular (NDP10ex), EC 3.6.1.64, 3.6.1.6, 3.6.1.5
   H2O + IDP => H+ + IMP + Phosphate  (extracellular)
   Genes: TP03_0766

7. IDP-apyrase (IDPA), EC 3.6.1.64, 3.6.1.6, 3.6.1.5
   H2O + IDP => H+ + IMP + Phosphate  (cytoplasm)
   Genes: TP03_0766